One subsystem of Gut microbiome atlas model msp_1007, a genome-scale metabolic model of [Coprobacillus] sp. CAG:698 (metagenomic species pangenome msp_1007): 12 reactions.
The model file names no subsystems; reactions are grouped by the subsystem or pathway that their identifiers have in BiGG, VMH, KEGG or MetaCyc, so a group may be only a fragment of its pathway.

1. 2-Oxoglutaramate amidohydrolase, EC 3.5.1.3
   H2O + 2-Oxoglutaramate → NH3 + 2-Oxoglutarate  (cytosol)

2. L-Glutamate:NADP+ oxidoreductase (transaminating), EC 1.4.1.13
   NADPH + 2-Oxoglutarate + L-Glutamine + H+ → NADP + 2 L-Glutamate  (cytosol)

3. L-Glutamate:ammonia ligase (ADP-forming), EC 6.3.1.2
   ATP + NH3 + L-Glutamate → ADP + Phosphate + L-Glutamine + H+  (cytosol)

4. L-Glutamine amidohydrolase, EC 3.5.1.2, 3.5.1.38, 6.3.5.5
   H2O + L-Glutamine → NH3 + L-Glutamate  (cytosol)

5. L-Aspartate:2-oxoglutarate aminotransferase, EC 2.6.1.1
   2-Oxoglutarate + L-Aspartate ⇌ L-Glutamate + Oxaloacetate  (cytosol)

6. L-Glutamate:NADP+ oxidoreductase (deaminating), EC 1.4.1.3, 1.4.1.4
   NADPH + NH3 + 2-Oxoglutarate + H+ → H2O + NADP + L-Glutamate  (cytosol)

7. 2-Oxosuccinamate amidohydrolase, EC 3.5.1.3
   H2O + 2-Oxosuccinamate → NH3 + Oxaloacetate  (cytosol)

8. N-(L-Argininosuccinate) arginie-lyase, EC 4.3.2.1
   L-Argininosuccinate → L-Arginine + Fumarate  (cytosol)

9. L-Aspartate:ammonia ligase (AMP-forming), EC 6.3.1.1
   ATP + NH3 + L-Aspartate → PPi + AMP + L-Asparagine  (cytosol)

10. L-Asparagine amidohydrolase, EC 3.5.1.1, 3.5.1.38
   H2O + L-Asparagine → NH3 + L-Aspartate  (cytosol)

11. L-Aspartate ammonia-lyase, EC 3.5.1.38, 4.3.1.1
   L-Aspartate → NH3 + Fumarate  (cytosol)

12. L-Aspartate racemase, EC 5.1.1.13
   L-Aspartate ⇌ D-Aspartate  (cytosol)

Subsystem: Alanine, aspartate and glutamate metabolism